glycogen biosynthesis III (from alpha-maltose 1-phosphate) in an organism or community that the file does not name
Subsystem of GCA_900200035.1 (dienerlab/2026_strain_course), a genome-scale metabolic model of an organism or community that the file does not name. It holds 16 reactions and 7 genes.

- Glucose-1-phosphate ⇌ D-glucose-6-phosphate in the cytosol. alpha-D-Glucose 1-phosphate 1,6-phosphomutase (EC 5.4.2.2), encoded by FZTC01000015_1_635 or FZTC01000021_1_69.
- Ribose 1-phosphate ⇌ ribose-5-phosphate in the cytosol. D-Ribose 1,5-phosphomutase (EC 5.4.2.2), encoded by FZTC01000014_1_129 or FZTC01000015_1_635 or FZTC01000021_1_69.
- Maltose ⇌ TRHL in the cytosol. Maltose alpha-D-glucosylmutase (EC 5.4.99.16), encoded by FZTC01000010_1_113 or FZTC01000019_1_660.
- alpha-Maltose ⇌ TRHL in the cytosol. Maltose alpha-D-glucosylmutase (EC 5.4.99.16), encoded by FZTC01000010_1_113 or FZTC01000019_1_660.
- beta-Maltose ⇌ TRHL in the cytosol. Maltose alpha-D-glucosylmutase (EC 5.4.99.16), encoded by FZTC01000010_1_113 or FZTC01000019_1_660.
- H2O + Trehalose 6-phosphate → Phosphate + TRHL in the cytosol. Trehalose-6-phosphate phosphohydrolase (EC 3.1.3.12), encoded by FZTC01000020_1_182.
- alpha-D-Hexose 1-phosphate ⇌ alpha-D-Hexose 6-phosphate in the cytosol. alpha-D-Hexose 1-phosphate 1,6-phosphomutase (EC 5.4.2.2), encoded by FZTC01000015_1_635 or FZTC01000021_1_69.
- branching glycogen → Glycogen in the cytosol. 1,4-alpha-glucan branching enzyme (glycogen -> bglycogen) (EC 2.4.1.18), encoded by FZTC01000052_1_65.
- Amylose ⇌ Glycogen in the cytosol. 1,4-alpha-glucan branching enzyme (EC 2.4.1.18), encoded by FZTC01000052_1_65.
- Glucose-1-phosphate ⇌ beta-D-Glucose 6-phosphate in the cytosol. alpha-D-glucose 1,6-phosphomutase (EC 5.4.2.2), encoded by FZTC01000015_1_635 or FZTC01000021_1_69.
- Ribose 1-phosphate ⇌ alpha-D-Ribose 5-phosphate in the cytosol. D-Ribose 1,5-phosphomutase (EC 5.4.2.2), encoded by FZTC01000014_1_129 or FZTC01000015_1_635 or FZTC01000021_1_69.
- H2O + 6-O-mycolyl-trehalose-6-phosphate-c0 → Phosphate + alpha,alpha'-Trehalose 6-mycolate in the cytosol. 6-O-mycolyl-trehalose-6-phosphatase (EC 3.1.3.12), encoded by FZTC01000020_1_182.
- H2O + 6-O-cis-methoxy-mycolyl-trehalose 6-phosphate → Phosphate + trehalose-cis-methoxy-mono-mycolate in the cytosol. 6-O-cis-methoxy-mycolyl-trehalose-6-phosphatase (EC 3.1.3.12), encoded by FZTC01000020_1_182.
- H2O + 6-O-trans-methoxy-mycolyl-trehalose 6-phosphate → Phosphate + trehalose-trans-methoxy-mono-mycolate in the cytosol. 6-O-trans-methoxy-mycolyl-trehalose-6-phosphatase (EC 3.1.3.12), encoded by FZTC01000020_1_182.
- H2O + 6-O-cis-keto-mycolyl-trehalose 6-phosphate → Phosphate + trehalose-cis-keto-mono-mycolate in the cytosol. 6-O-cis-keto-mycolyl-trehalose-6-phosphatase (EC 3.1.3.12), encoded by FZTC01000020_1_182.
- H2O + 6-O-trans-keto-mycolyl-trehalose 6-phosphate → Phosphate + trehalose-trans-keto-mono-mycolate in the cytosol. 6-O-trans-keto-mycolyl-trehalose-6-phosphatase (EC 3.1.3.12), encoded by FZTC01000020_1_182.

Genes: FZTC01000015_1_635, FZTC01000021_1_69, FZTC01000014_1_129, FZTC01000010_1_113, FZTC01000019_1_660, FZTC01000020_1_182, FZTC01000052_1_65